One subsystem of Bacteria_sp_5 (MetabioinfomicsLab/Sanguineti_2025_code), a genome-scale metabolic model of an organism or community that the file does not name: 3 reactions and 5 genes.

- ATP + L-Histidine + tRNA(His) <-> PPi + H+ + AMP + L-Histidyl-tRNA(His) in the cytosol. L-Histidine:tRNA(His) ligase (AMP-forming) (EC 6.1.1.21), encoded by mca_mca_bin_89263_contig_142924_3_1136. KEGG R03655; MetaNetX MNXR100643.
- ATP + L-Leucine + tRNA(Leu) <-> PPi + H+ + AMP + L-Leucyl-tRNA in the cytosol. L-Leucine:tRNA(Leu) ligase (AMP-forming) (EC 6.1.1.4), encoded by mca_mca_bin_89263_contig_118634_2438_4915 and mca_mca_bin_89263_contig_118634_2501_4915. KEGG R03657; MetaNetX MNXR101053.
- ATP + L-Phenylalanine + tRNA(Phe) <-> PPi + H+ + AMP + L-Phenylalanyl-tRNA(Phe) in the cytosol. L-Phenylalanine:tRNA(Ala) ligase (AMP-forming) (EC 6.1.1.20), encoded by mca_mca_bin_89263_contig_100287_3342_1375 and mca_mca_bin_89263_contig_53212_329_1357. KEGG R03660; MetaNetX MNXR102634.

Genes: mca_mca_bin_89263_contig_142924_3_1136, mca_mca_bin_89263_contig_118634_2438_4915, mca_mca_bin_89263_contig_118634_2501_4915, mca_mca_bin_89263_contig_100287_3342_1375, mca_mca_bin_89263_contig_53212_329_1357

Subsystem: seed.pwy419